Methylglyoxal Metabolism in an organism or community that the file does not name
Subsystem of iM1515_updated (IdunBurgos/SteadierCom-Case-Studies), a genome-scale metabolic model of an organism or community that the file does not name. It holds 9 reactions and 10 genes.
The model file names no subsystems; reactions are grouped by the subsystem or pathway that their identifiers have in BiGG, VMH, KEGG or MetaCyc, so a group may be only a fragment of its pathway.

reaction | equation | compartment | EC | gene rule | PMID
MGSA: Methylglyoxal synthase | Dihydroxyacetone phosphate → Methylglyoxal + Phosphate | cytosol | 4.2.3.3 | mgsA | -
LGTHL: Lactoylglutathione lyase | Reduced glutathione + Methylglyoxal → (R)-S-Lactoylglutathione | cytosol | 4.4.1.5 | gloA | -
GLYOX: Hydroxyacylglutathione hydrolase | H2O + (R)-S-Lactoylglutathione → Reduced glutathione + H+ + D-Lactate | cytosol | 3.1.2.6 | gloB | -
GLYOX3: Glyoxalase III | H2O + Methylglyoxal → H+ + D-Lactate | cytosol | 4.2.1.130 | hchA | -
ALR2: Aldose reductase (methylglyoxal) | H+ + Methylglyoxal + NADPH → Acetol cytosol + NADP+ | cytosol | 1.1.1.- | dkgA or dkgB or yeaE or gpr | -
LALDO3: L-Lactaldehyde:NADP+ 1-oxidoreductase | H+ + Methylglyoxal + NADPH → L-Lactaldehyde + NADP+ | cytosol | 1.1.1.283, 1.2.1.49 | - | -
LALDO2x: D-Lactaldehyde:NAD+ 1-oxidoreductase | H+ + Methylglyoxal + NADH → D-Lactaldehyde + NAD+ | cytosol | 1.1.1.79, 1.1.1.78 | gldA | -
ALR2x: Aldose reductase (methylglyoxal) (nadh) | H+ + Methylglyoxal + NADH → Acetol cytosol + NAD+ | cytosol | - | ydjG | -
AACTOOR: Aminoacetone:oxygen oxidoreductase(deaminating)(flavin-containing) | Aminoacetone + H2O + O2 → Hydrogen peroxide + Methylglyoxal + Ammonium | cytosol | 1.4.3.4, 1.4.3.21, 1.4.3.6 | - | -